Cell wall biosynthesis in Escherichia coli 4 0522
Subsystem of AGORA2 Escherichia coli 4 0522, a genome-scale metabolic model of Escherichia coli 4 0522, version 2.01. It holds 39 reactions and 37 genes.

- CMP + 2 proton + Plasmenylethanolamine ⇌ 1-Alkenyl-2-acylglycerol + CDP-ethanolamine(1-) in the cytosol. R07384, encoded by EC40522_RS22080 or WP_000964126.1.
- Ethanolamine → Acetaldehyde + Ammonium in the cytosol. Ethanolamine ammonia-lyase (EC 4.3.1.7), encoded by (WP_000769971.1 or EC40522_RS26515) or (WP_000372364.1 or EC40522_RS26510) or (EC40522_RS04765 or WP_000423729.1).
- Ethanolamine + hydrogenphosphate → (2-Aminoethyl)phosphonate + Hydrogen peroxide in the cytosol. Ethanolamine phosphorylase (EC 4.99.1.-), encoded by EC40522_RS10290.
- Acetyl-CoA + D-Glucosamine 1-phosphate → N-Acetyl-D-glucosamine 1-phosphate + Coenzyme A + proton in the cytosol. glucosamine-1-phosphate N-acetyltransferase (EC 2.3.1.157), encoded by 869681.4.5756_5_4.peg.
- ATP + Ammonium + Undecaprenyl-diphospho-N-acetylmuramoyl-(N-acetylglucosamine)-L-alanyl-D-glutamyl-L-lysyl-D-alanyl-D-alanine → ADP + proton + hydrogenphosphate + Undecaprenyl-diphospho-N-acetylmuramoyl-(N-acetylglucosamine)-L-alanyl-D-glutaminyl-L-lysyl-D-alanyl-D-alanine in the cytosol. glutamine synthetase (uaaAgld) (EC 6.3.1.2), encoded by EC40522_RS01910.
- 3-hydroxyadipyl-CoA + Nicotinamide adenine dinucleotide → 2 proton + Nicotinamide adenine dinucleotide - reduced + 3-Oxoadipyl-CoA in the cytosol. 3-hydroxybutyryl-CoA dehydrogenase (EC 1.1.1.157), no gene assigned.
- Glycerol 3-phosphate + fa6coa,Iso-C16:0 CoA Isohexadecanoyl-CoA ⇌ 1-hexadecanoyl-sn-glycerol 3-phosphate + Coenzyme A in the cytosol. Hexadecanoyl(palmitoyl)-glycerol-3-phosphate O-acyltransferase, encoded by (WP_001272796.1 or EC40522_RS02850) or (EC40522_RS17870 and EC40522_RS03790).
- D-Glucosamine 1-phosphate ⇌ D-Glucosamine 6-phosphate in the cytosol. phosphoglucosamine mutase (EC 5.4.2.10), encoded by 869681.4.3926_3.peg.
- Glycerol 3-phosphate + Stearoyl-CoA (n-C18:0CoA) → 1-octadecanoyl-sn-glycerol 3-phosphate + Coenzyme A in the cytosol. Stearoyl-glycerol-3-phosphate O-acyltransferase, encoded by (EC40522_RS02850 or WP_001272796.1) or (EC40522_RS03790 and EC40522_RS17870).
- Glycerol 3-phosphate + Tetradecanoyl-CoA (n-C14:0CoA) ⇌ 1-tetradecanoyl-sn-glycerol 3-phosphate + Coenzyme A in the cytosol. Tetradecanoyl-CoA(myristoyl)-glycerol-3-phosphate O-acyltransferase, encoded by (WP_001272796.1 or EC40522_RS02850) or (EC40522_RS03790 and EC40522_RS17870).
- dTDP-4-dehydro-6-deoxy-alpha-D-glucose(2-) + L-glutamate → 2-Oxoglutarate + dTDP-4-amino-4,6-dideoxy-D-galactose in the cytosol. dTDP-4-amino-4,6-dideoxy-D-glucose transaminase (EC 2.6.1.59), encoded by EC40522_RS01525.
- Acetyl-CoA + dTDP-4-amino-4,6-dideoxy-D-galactose → Coenzyme A + dTDP-4-acetamido-4,6-dideoxy-D-galactose + proton in the cytosol. dTDP-4-amino-4,6-dideoxy-D-glucose acetyltransferase (EC 2.3.1.210), encoded by EC40522_RS01520.
- dTDP-4-dehydro-6-deoxy-alpha-D-glucose(2-) → dTDP-4-dehydro-6-deoxy-L-mannose(2-) in the cytosol. DTDP-4-Dehydrorhamnose 3, 5-Epimerase (EC 5.1.3.13), no gene assigned.
- Myristoyllipoteichoic acid (n=24), linked, unsubstituted + 24 UDP-N-acetyl-alpha-D-glucosamine(2-) ⇌ 24 proton + Myristoyllipoteichoic acid (n=24), linked, N-acetyl-D-glucosamine + 24 UDP in the cytosol. myristoyl-lipoteichoic acid synthesis (n=24), linked, N-acetylglucosamine substituted (EC 2.7.8.-), encoded by EC40522_RS01490.
- Palmitoyllipoteichoic acid (n=24), linked, unsubstituted + 24 UDP-N-acetyl-alpha-D-glucosamine(2-) ⇌ 24 proton + Palmitoyllipoteichoic acid (n=24), linked, N-acetyl-D-glucosamine + 24 UDP in the cytosol. palmitoyl-lipoteichoic acid synthesis (n=24), linked, N-acetylglucosamine substituted (EC 2.7.8.-), encoded by EC40522_RS01490.
- Stearoyllipoteichoic acid (n=24), linked, unsubstituted + 24 UDP-N-acetyl-alpha-D-glucosamine(2-) ⇌ 24 proton + Stearoyllipoteichoic acid (n=24), linked, N-acetyl-D-glucosamine + 24 UDP in the cytosol. stearoyl-lipoteichoic acid synthesis (n=24), linked, N-acetylglucosamine substituted (EC 2.7.8.-), encoded by EC40522_RS01490.
- Anteisopentadecanoyllipoteichoic acid (n=24), linked, unsubstituted + 24 UDP-N-acetyl-alpha-D-glucosamine(2-) ⇌ Anteisopentadecanoyllipoteichoic acid (n=24), linked, N-acetyl-D-glucosamine + 24 proton + 24 UDP in the cytosol. anteisopentadecanoyl-lipoteichoic acid synthesis (n=24), linked, N-acetylglucosamine substituted (EC 2.7.8.-), encoded by EC40522_RS01490.
- Anteisoheptadecanoyllipoteichoic acid (n=24), linked, unsubstituted + 24 UDP-N-acetyl-alpha-D-glucosamine(2-) ⇌ Anteisoheptadecanoyllipoteichoic acid (n=24), linked, N-acetyl-D-glucosamine + 24 proton + 24 UDP in the cytosol. anteisoheptadecanoyl-lipoteichoic acid synthesis (n=24), linked, N-acetylglucosamine substituted (EC 2.7.8.-), encoded by EC40522_RS01490.
- Isotetradecanoyllipoteichoic acid (n=24), linked, unsubstituted + 24 UDP-N-acetyl-alpha-D-glucosamine(2-) ⇌ 24 proton + Isotetradecanoyllipoteichoic acid (n=24), linked, N-acetyl-D-glucosamine + 24 UDP in the cytosol. isotetradecanoyl-lipoteichoic acid synthesis (n=24), linked, N-acetylglucosamine substituted (EC 2.7.8.-), encoded by EC40522_RS01490.
- Isopentadecanoyllipoteichoic acid (n=24), linked, unsubstituted + 24 UDP-N-acetyl-alpha-D-glucosamine(2-) ⇌ 24 proton + Isopentadecanoyllipoteichoic acid (n=24), linked, N-acetyl-D-glucosamine + 24 UDP in the cytosol. isopentadecanoyl-lipoteichoic acid synthesis (n=24), linked, N-acetylglucosamine substituted (EC 2.7.8.-), encoded by EC40522_RS01490.
- Isohexadecanoyllipoteichoic acid (n=24), linked, unsubstituted + 24 UDP-N-acetyl-alpha-D-glucosamine(2-) ⇌ 24 proton + Isohexadecanoyllipoteichoic acid (n=24), linked, N-acetyl-D-glucosamine + 24 UDP in the cytosol. isohexadecanoyl-lipoteichoic acid synthesis (n=24), linked, N-acetylglucosamine substituted (EC 2.7.8.-), encoded by EC40522_RS01490.
- Isoheptadecanoyllipoteichoic acid (n=24), linked, unsubstituted + 24 UDP-N-acetyl-alpha-D-glucosamine(2-) ⇌ 24 proton + Isoheptadecanoyllipoteichoic acid (n=24), linked, N-acetyl-D-glucosamine + 24 UDP in the cytosol. isoheptadecanoyl-lipoteichoic acid synthesis (n=24), linked, N-acetylglucosamine substituted (EC 2.7.8.-), encoded by EC40522_RS01490.
- proton + Nicotinamide adenine dinucleotide phosphate - reduced + UDP-N-acetyl-3-O-(1-carboxyvinyl)-D-glucosamine → Nicotinamide adenine dinucleotide phosphate + UDP-N-acetylmuramate in the cytosol. UDP-N-acetylenolpyruvoylglucosamine reductase (EC 1.1.1.158), encoded by WP_001016695.1 or EC40522_RS02460.
- L-alanine + ATP + UDP-N-acetylmuramate → ADP + proton + hydrogenphosphate + UDP-N-acetylmuramoyl-L-alanine in the cytosol. UDP-N-acetylmuramoyl-L-alanine synthetase (EC 6.3.2.8), encoded by EC40522_RS22100 or (WP_000044868.1 or WP_000919226.1).
- ATP + D-Glutamate + UDP-N-acetylmuramoyl-L-alanine → ADP + proton + hydrogenphosphate + UDP-N-acetylmuramoyl-L-alanyl-D-glutamate in the cytosol. UDP-N-acetylmuramoyl-L-alanyl-D-glutamate synthetase (EC 6.3.2.9), encoded by EC40522_RS22085.
- ATP + L-lysine + UDP-N-acetylmuramoyl-L-alanyl-D-glutamate ⇌ ADP + proton + hydrogenphosphate + UDP-N-acetylmuramoyl-L-alanyl-alpha-D-glutamyl-L-lysine in the cytosol. UDP-N-acetylmuramoyl-L-alanyl-D-glutamate:L-lysine ligase, encoded by EC40522_RS05260 or WP_000192748.1.
- meso-2,6-Diaminoheptanedioate + ATP + UDP-N-acetylmuramoyl-L-alanyl-D-glutamate → ADP + proton + hydrogenphosphate + UDP-N-acetylmuramoyl-L-alanyl-D-gamma-glutamyl-meso-2,6-diaminopimelate in the cytosol. UDP-N-acetylmuramoyl-L-alanyl-D-glutamyl-meso-2,6-diaminopimelate synthetase (EC 6.3.2.13), encoded by EC40522_RS22070.
- D-Alanyl-D-alanine + ATP + UDP-N-acetylmuramoyl-L-alanyl-D-gamma-glutamyl-meso-2,6-diaminopimelate → ADP + proton + hydrogenphosphate + UDP-N-acetylmuramoyl-L-alanyl-D-glutamyl-meso-2,6-diaminopimeloyl-D-alanyl-D-alanine in the cytosol. UDP-N-acetylmuramoyl-L-alanyl-D-glutamyl-meso-2,6-diaminopimeloyl-D-alanyl-D-alanine synthetase (EC 6.3.2.15), no gene assigned.
- Undecaprenyl phosphate + UDP-N-acetylmuramoyl-L-alanyl-D-glutamyl-meso-2,6-diaminopimeloyl-D-alanyl-D-alanine → Undecaprenyl-diphospho-N-acetylmuramoyl-L-alanyl-D-glutamyl-meso-2,6-diaminopimeloyl-D-alanyl-D-alanine + UMP in the cytosol. phospho-N-acetylmuramoyl-pentapeptide-transferase (meso-2,6-diaminopimelate) (EC 2.7.8.13), encoded by WP_000964126.1 or EC40522_RS22080.
- UDP-N-acetyl-alpha-D-glucosamine(2-) + Undecaprenyl-diphospho-N-acetylmuramoyl-L-alanyl-D-glutamyl-meso-2,6-diaminopimeloyl-D-alanyl-D-alanine → proton + Undecaprenyl-diphospho-N-acetylmuramoyl-(N-acetylglucosamine)-L-ala-D-glu-meso-2,6-diaminopimeloyl-D-ala-D-ala + UDP in the cytosol. UDP-N-acetylglucosamine-N-acetylmuramyl-(pentapeptide)pyrophosphoryl-undecaprenol N-acetylglucosamine transferase (EC 2.4.1.227), encoded by EC40522_RS22095 or WP_000016559.1.
- ATP + Ammonium + Undecaprenyl-diphospho-N-acetylmuramoyl-(N-acetylglucosamine)-L-ala-D-glu-meso-2,6-diaminopimeloyl-D-ala-D-ala → ADP + proton + hydrogenphosphate + Undecaprenyl-diphospho-N-acetylmuramoyl-(N-acetylglucosamine)-L-alanyl-D-glutaminyl-meso-2,6-diaminopimeloyl-D-alanyl-D-alanine in the cytosol. glutamine synthetase (uaagmda) (EC 6.3.1.2), encoded by EC40522_RS01910.
- Peptidoglycan polymer (n-1 subunits) + proton + Undecaprenyl-diphospho-N-acetylmuramoyl-(N-acetylglucosamine)-L-ala-D-glu-meso-2,6-diaminopimeloyl-D-ala-D-ala → Peptidoglycan polymer (n subunits) + Carbon dioxide + Undecaprenyl diphosphate in the cytosol. Peptidoglycan subunit synthesis, encoded by EC40522_RS22365 or EC40522_RS11165.
- Water + Undecaprenyl diphosphate → proton + hydrogenphosphate + Undecaprenyl phosphate in the cytosol. undecaprenyl-diphosphatase (EC 3.6.1.27), encoded by WP_001305111.1 or WP_000892317.1 or EC40522_RS03780.
- UDP-N-acetyl-alpha-D-glucosamine(2-) + Undecaprenyl phosphate → UMP + Undecaprenyl diphospho N-acetyl-glucosamine in the cytosol. UDP-N-acetylglucosamine:undecaprenylphosphate N-acetylglucosamine -1-phosphate transferase (EC 2.7.8.33), encoded by EC40522_RS01490.
- UDP-N-acetylmuramoyl-L-alanyl-gamma-D-glutamyl-L-lysyl-D-alanyl-D-alanine + Undecaprenyl phosphate → Undecaprenyl-diphospho-N-acetylmuramoyl-L-alanyl-gamma-D-glutamyl-L-lysyl-D-alanyl-D-alanine + UMP in the cytosol. phospho-N-acetylmuramoyl-pentapeptide-transferase (gamma-glutamate) (EC 2.7.8.13), encoded by EC40522_RS22080 or WP_000964126.1.
- Undecaprenyl-diphospho-N-acetylmuramoyl-L-alanyl-gamma-D-glutamyl-L-lysyl-D-alanyl-D-alanine + UDP-N-acetyl-alpha-D-glucosamine(2-) → proton + Undecaprenyl-diphospho-N-acetylmuramoyl-(N-acetylglucosamine)-L-alanyl-gamma-D-glutamyl-L-lysyl-D-alanyl-D-alanine + UDP in the cytosol. UDP-N-acetylglucosamine-N-acetylmuramyl-(pentapeptide)pyrophosphoryl-undecaprenol N-acetylglucosamine transferase (EC 2.4.1.227), encoded by EC40522_RS22095 or WP_000016559.1.
- ATP + Ammonium + Undecaprenyl-diphospho-N-acetylmuramoyl-(N-acetylglucosamine)-L-alanyl-gamma-D-glutamyl-L-lysyl-D-alanyl-D-alanine → ADP + proton + hydrogenphosphate + Undecaprenyl-diphospho-N-acetylmuramoyl-(N-acetylglucosamine)-L-alanyl-D-isoglutaminyl-L-lysyl-D-alanyl-D-alanine in the cytosol. glutamine synthetase (uaaGgla) (EC 6.3.1.2), encoded by EC40522_RS01910.
- Farnesyl diphosphate + 8 Isopentenyl diphosphate → 8 Diphosphate + Undecaprenyl diphosphate in the cytosol. Undecaprenyl diphosphate synthase (EC 2.5.1.31), encoded by EC40522_RS22485.
- 2-Octaprenyl-6-methoxy-1,4-benzoquinone + S-Adenosyl-L-methionine → 2-Octaprenyl-3-methyl-6-methoxy-1,4-benzoquinone + S-Adenosyl-L-homocysteine + proton in the cytosol. URFGTT (EC 2.1.1.-), encoded by 869681.4.5654_13.peg.

Genes: EC40522_RS01490, EC40522_RS05260, WP_000192748.1, EC40522_RS22080, WP_000964126.1, WP_000769971.1, EC40522_RS26515, WP_000372364.1, EC40522_RS26510, EC40522_RS04765, WP_000423729.1, EC40522_RS10290, 869681.4.5756_5_4.peg, EC40522_RS01910, WP_001272796.1, EC40522_RS02850, EC40522_RS17870, EC40522_RS03790, EC40522_RS22365, EC40522_RS11165, 869681.4.3926_3.peg, EC40522_RS01520, EC40522_RS01525, EC40522_RS22070, EC40522_RS22095, WP_000016559.1, EC40522_RS22085, EC40522_RS22100, WP_000044868.1, WP_000919226.1, WP_001016695.1, EC40522_RS02460, WP_001305111.1, WP_000892317.1, EC40522_RS03780, EC40522_RS22485, 869681.4.5654_13.peg